Transport [c, n] in Saccharomyces cerevisiae S288C
Subsystem of Model Exported from COBRA Toolbox (hongzhonglu/yeast_GEM_multi_omics_analysis), a genome-scale metabolic model of Saccharomyces cerevisiae S288C. It holds 49 reactions.

reaction | equation | compartment | EC | gene rule | PMID
r_1560: 1D-myo-inositol 1,3,4,5,6-pentakisphosphate diffusion | myo-inositol 1,3,4,5,6-pentakisphosphate (s_1156) <-> myo-inositol 1,3,4,5,6-pentakisphosphate (s_1157) | cytoplasm | - | - | -
r_1587: 2-oxoglutarate transport | 2-oxoglutarate (s_0180) <-> 2-oxoglutarate (s_0183) | cytoplasm | - | - | -
r_1635: acetate transport | acetate (s_0362) <-> acetate (s_0366) | cytoplasm | - | - | -
r_1637: acetyl-CoA transport | acetyl-CoA (s_0373) <-> acetyl-CoA (s_0377) | cytoplasm | - | - | -
r_1644: ADP transport | ADP (s_0394) <-> ADP (s_0398) | cytoplasm | - | - | -
r_1656: AMP transport | AMP (s_0425) <-> AMP (s_0423) | cytoplasm | - | - | -
r_1660: ATP diffusion | ATP (s_0434) <-> ATP (s_0438) | cytoplasm | - | - | -
r_1669: bicarbonate transport | bicarbonate (s_0445) <-> bicarbonate (s_0448) | cytoplasm | - | - | -
r_1675: CDP transport | CDP (s_0467) <-> CDP (s_0468) | cytoplasm | - | - | -
r_1694: CO2 transport | CO2 (s_0461) <-> CO2 (s_0456) | cytoplasm | - | - | -
r_1699: coenzyme A transport | CoA (s_0529) <-> CoA (s_0533) | cytoplasm | - | - | -
r_1720: dADP transport | dADP (s_0582) <-> dADP (s_0583) | cytoplasm | - | - | -
r_1721: dCDP transport | dCDP (s_0587) <-> dCDP (s_0588) | cytoplasm | - | - | -
r_1726: deamino-NAD+ diffusion | deamido-NAD(+) (s_0591) <-> deamido-NAD(+) (s_0593) | cytoplasm | - | - | -
r_1737: dGDP transport | dGDP (s_0613) <-> dGDP (s_0614) | cytoplasm | - | - | -
r_1751: dUDP diffusion | dUDP (s_0652) <-> dUDP (s_0653) | cytoplasm | - | - | -
r_1752: dUMP transport | dUMP (s_0654) <-> dUMP (s_0655) | cytoplasm | - | - | -
r_1802: GDP transport | GDP (s_0739) <-> GDP (s_0742) | cytoplasm | - | - | -
r_1829: H+ diffusion | H+ (s_0794) <-> H+ (s_0800) | cytoplasm | - | - | -
r_1839: hydrogen peroxide transport | hydrogen peroxide (s_0837) <-> hydrogen peroxide (s_0839) | cytoplasm | - | - | -
r_1849: inositol hexakisphosphate transport | myo-inositol hexakisphosphate (s_1158) <-> myo-inositol hexakisphosphate (s_1159) | cytoplasm | - | - | -
r_1890: L-glutamate transport | L-glutamate (s_0991) <-> L-glutamate (s_0994) | cytoplasm | - | - | -
r_1892: L-glutamine transport | L-glutamine (s_0999) <-> L-glutamine (s_1001) | cytoplasm | - | - | -
r_1966: nicotinamide diffusion | nicotinamide (s_1216) <-> nicotinamide (s_1217) | cytoplasm | - | - | -
r_1970: NMN transport | NMN (s_1224) <-> NMN (s_1227) | cytoplasm | - | - | -
r_2089: UMP transport | UMP (s_1545) <-> UMP (s_1548) | cytoplasm | - | - | -
r_2097: water diffusion | H2O (s_0803) <-> H2O (s_0808) | cytoplasm | - | - | -
r_3632: 1-phosphatidyl-1D-myo-inositol 4,5-bisphosphate (1-16:0, 2-16:1) transport, nucleus-cytoplasm | 1-phosphatidyl-1D-myo-inositol 4,5-bisphosphate (1-16:0, 2-16:1) (s_3400) <-> 1-phosphatidyl-1D-myo-inositol 4,5-bisphosphate (1-16:0, 2-16:1) (s_3496) | cytoplasm | - | - | -
r_3633: 1-phosphatidyl-1D-myo-inositol 4,5-bisphosphate (1-16:1, 2-16:1) transport, nucleus-cytoplasm | 1-phosphatidyl-1D-myo-inositol 4,5-bisphosphate (1-16:1, 2-16:1) (s_3401) <-> 1-phosphatidyl-1D-myo-inositol 4,5-bisphosphate (1-16:1, 2-16:1) (s_3499) | cytoplasm | - | - | -
r_3634: 1-phosphatidyl-1D-myo-inositol 4,5-bisphosphate (1-18:0, 2-16:1) transport, nucleus-cytoplasm | 1-phosphatidyl-1D-myo-inositol 4,5-bisphosphate (1-18:0, 2-16:1) (s_3402) <-> 1-phosphatidyl-1D-myo-inositol 4,5-bisphosphate (1-18:0, 2-16:1) (s_3501) | cytoplasm | - | - | -
r_3635: 1-phosphatidyl-1D-myo-inositol 4,5-bisphosphate (1-18:1, 2-16:1) transport, nucleus-cytoplasm | 1-phosphatidyl-1D-myo-inositol 4,5-bisphosphate (1-18:1, 2-16:1) (s_3403) <-> 1-phosphatidyl-1D-myo-inositol 4,5-bisphosphate (1-18:1, 2-16:1) (s_3503) | cytoplasm | - | - | -
r_3636: 1-phosphatidyl-1D-myo-inositol 4,5-bisphosphate (1-16:0, 2-18:1) transport, nucleus-cytoplasm | 1-phosphatidyl-1D-myo-inositol 4,5-bisphosphate (1-16:0, 2-18:1) (s_3404) <-> 1-phosphatidyl-1D-myo-inositol 4,5-bisphosphate (1-16:0, 2-18:1) (s_3505) | cytoplasm | - | - | -
r_3637: 1-phosphatidyl-1D-myo-inositol 4,5-bisphosphate (1-16:1, 2-18:1) transport, nucleus-cytoplasm | 1-phosphatidyl-1D-myo-inositol 4,5-bisphosphate (1-16:1, 2-18:1) (s_3405) <-> 1-phosphatidyl-1D-myo-inositol 4,5-bisphosphate (1-16:1, 2-18:1) (s_3507) | cytoplasm | - | - | -
r_3638: 1-phosphatidyl-1D-myo-inositol 4,5-bisphosphate (1-18:0, 2-18:1) transport, nucleus-cytoplasm | 1-phosphatidyl-1D-myo-inositol 4,5-bisphosphate (1-18:0, 2-18:1) (s_3406) <-> 1-phosphatidyl-1D-myo-inositol 4,5-bisphosphate (1-18:0, 2-18:1) (s_3509) | cytoplasm | - | - | -
r_3639: 1-phosphatidyl-1D-myo-inositol 4,5-bisphosphate (1-18:1, 2-18:1) transport, nucleus-cytoplasm | 1-phosphatidyl-1D-myo-inositol 4,5-bisphosphate (1-18:1, 2-18:1) (s_3407) <-> 1-phosphatidyl-1D-myo-inositol 4,5-bisphosphate (1-18:1, 2-18:1) (s_3511) | cytoplasm | - | - | -
r_3640: diglyceride (1-16:0, 2-16:1) transport, nucleus-cytoplasm | diglyceride (1-16:0, 2-16:1) (s_3513) <-> diglyceride (1-16:0, 2-16:1) (s_3497) | cytoplasm | - | - | -
r_3641: diglyceride (1-16:1, 2-16:1) transport, nucleus-cytoplasm | diglyceride (1-16:1, 2-16:1) (s_3514) <-> diglyceride (1-16:1, 2-16:1) (s_3500) | cytoplasm | - | - | -
r_3642: diglyceride (1-18:0, 2-16:1) transport, nucleus-cytoplasm | diglyceride (1-18:0, 2-16:1) (s_3515) <-> diglyceride (1-18:0, 2-16:1) (s_3502) | cytoplasm | - | - | -
r_3643: diglyceride (1-18:1, 2-16:1) transport, nucleus-cytoplasm | diglyceride (1-18:1, 2-16:1) (s_3516) <-> diglyceride (1-18:1, 2-16:1) (s_3504) | cytoplasm | - | - | -
r_3644: diglyceride (1-16:0, 2-18:1) transport, nucleus-cytoplasm | diglyceride (1-16:0, 2-18:1) (s_3517) <-> diglyceride (1-16:0, 2-18:1) (s_3506) | cytoplasm | - | - | -
r_3645: diglyceride (1-16:1, 2-18:1) transport, nucleus-cytoplasm | diglyceride (1-16:1, 2-18:1) (s_3518) <-> diglyceride (1-16:1, 2-18:1) (s_3508) | cytoplasm | - | - | -
r_3646: diglyceride (1-18:0, 2-18:1) transport, nucleus-cytoplasm | diglyceride (1-18:0, 2-18:1) (s_3519) <-> diglyceride (1-18:0, 2-18:1) (s_3510) | cytoplasm | - | - | -
r_3647: diglyceride (1-18:1, 2-18:1) transport, nucleus-cytoplasm | diglyceride (1-18:1, 2-18:1) (s_3520) <-> diglyceride (1-18:1, 2-18:1) (s_3512) | cytoplasm | - | - | -
r_4603: ADP-ribose transport | ADP-ribose (s_3761) <-> ADP-ribose (s_0402) | cytoplasm | - | - | -
r_4610: UDP transport | UDP (s_1538) <-> UDP (s_1540) | cytoplasm | - | - | -
r_4612: TRX1 disulphide transport | TRX1 disulphide (s_1620) <-> TRX1 disulphide (s_1622) | cytoplasm | - | - | -
r_4614: (R)-acetoin transport | (R)-acetoin (s_0020) + H+ (s_0794) <-> H+ (s_0800) + (R)-acetoin (s_3751) | cytoplasm | - | - | -
r_4617: S-adenosyl-L-methionine transport | S-adenosyl-L-methionine (s_1416) <-> S-adenosyl-L-methionine (s_3818) | cytoplasm | - | - | -
r_4746: polyphosphate transport, c-n | H+ (s_0794) + polyphosphate (s_4018) <-> H+ (s_0800) + polyphosphate (s_4292) | cytoplasm | - | - | -